Oxidative phosphorylation - Sulfitobacter sp. OXR-159
KEGG pathway sulq00190
Organism: Sulfitobacter sp. OXR-159 (Prokaryotes > Bacteria > Alphaproteobacteria > Sulfitobacter)
Genes are placed on KEGG's reference pathway by orthology. The organism may not use every step.
Only part of this genome's gene assignments is listed here.
Class: Metabolism > Energy metabolism

Reactions
Succinate + Quinone => Fumarate + Hydroquinone. Quinone + Succinate <=> Hydroquinone + Fumarate (R02164, EC 1.3.5.1). Catalysed by succinate dehydrogenase flavoprotein subunit: sdhA (T8A63_13770).
Ubiquinone + NADH + H+ => Ubiquinol + NAD+. Ubiquinone + NADH + H+ + 4 H+ <=> Ubiquinol + NAD+ + 4 H+ (R11945, EC 7.1.1.2). Catalysed by NADH-quinone oxidoreductase subunit A: T8A63_05980; NADH-quinone oxidoreductase subunit B: T8A63_05985; NADH-quinone oxidoreductase subunit F: nuoF (T8A63_06020); NADH-quinone oxidoreductase subunit H: nuoH (T8A63_06045); NADH-quinone oxidoreductase subunit I: nuoI (T8A63_06050); NADH-quinone oxidoreductase subunit K: nuoK (T8A63_06065); NADH-quinone oxidoreductase subunit L: nuoL (T8A63_06070); NADH-quinone oxidoreductase subunit M: T8A63_06075.

Other genes on the map
petB (T8A63_00980): ubiquinol-cytochrome c reductase cytochrome b subunit [K00412]
atpA (T8A63_03320): F-type H+/Na+-transporting ATPase subunit alpha [K02111; EC 7.1.2.2, 7.2.2.1]
atpD (T8A63_03330): F-type H+/Na+-transporting ATPase subunit beta [K02112; EC 7.1.2.2, 7.2.2.1]
ctaD (T8A63_12110): cytochrome c oxidase subunit I [K02274; EC 7.1.1.9]

Modules complete in this genome
Succinate dehydrogenase, prokaryotes (M00149)
